One subsystem of AGORA 1.03 Roseburia intestinalis L1-82, a genome-scale metabolic model of Roseburia intestinalis L1-82: 3 reactions and 3 genes.

- 2-Oxobutanoate + CoA => Formate + Propanoyl-CoA in the cytosol. 2-Oxobutanoate formate lyase (EC 2.3.1, 2.3.1.54), encoded by 536231.5.peg.1108.
- phosphate + Propanoyl-CoA => CoA + Propanoyl phosphate in the cytosol. Phosphate acetyltransferase (EC 2.3.1.222, 2.3.1.8), encoded by 536231.5.peg.3216.
- ADP + Propanoyl phosphate <=> ATP + propionate in the cytosol. Propionate kinase (EC 2.7.2.15), encoded by 536231.5.peg.3056.

Genes: 536231.5.peg.1108, 536231.5.peg.3056, 536231.5.peg.3216

Subsystem: Propanoate metabolism